One subsystem of Kluyvera_ascorbata_ATCC_33433 (opencobra/cobratoolbox), a genome-scale metabolic model of Kluyvera ascorbata ATCC 33433: 17 reactions and 16 genes.

reaction | equation | compartment | EC | gene rule | PMID
ATP phosphoribosyltransferase | ATP + 5-Phospho-alpha-D-ribose 1-diphosphate → Diphosphate + 1-(5-Phosphoribosyl)-ATP | cytosol | 2.4.2.17 | g.241367.CDS.2996 | -
phosphoribosyl-ATP pyrophosphatase | H2O + 1-(5-Phosphoribosyl)-ATP → H+ + Diphosphate + 1-(5-Phosphoribosyl)-AMP | cytosol | 3.6.1.31 | g.241367.CDS.2704 and g.241367.CDS.2704 | -
phosphoribosyl-AMP cyclohydrolase | H2O + 1-(5-Phosphoribosyl)-AMP → 1-(5-Phosphoribosyl)-5-[(5-phosphoribosylamino)methylideneamino]imidazole-4-carboxamide | cytosol | 3.5.4.19 | g.241367.CDS.2704 and g.241367.CDS.2704 | -
1-(5-phosphoribosyl)-5-[(5-phosphoribosylamino)methylideneamino)imidazole-4-carboxamide isomerase | 1-(5-Phosphoribosyl)-5-[(5-phosphoribosylamino)methylideneamino]imidazole-4-carboxamide ⇌ 5-[(5-phospho-1-deoxyribulos-1-ylamino)methylideneamino]-1-(5-phosphoribosyl)imidazole-4-carboxamide | cytosol | 5.3.1.16 | g.241367.CDS.2074 | -
Imidazole-glycerol-3-phosphate synthase | L-glutamine + 5-[(5-phospho-1-deoxyribulos-1-ylamino)methylideneamino]-1-(5-phosphoribosyl)imidazole-4-carboxamide → 5-Amino-1-(5-Phospho-D-ribosyl)imidazole-4-carboxamide + D-erythro-1-(Imidazol-4-yl)glycerol 3-phosphate + L-glutamate(1-) + H+ | cytosol | 2.4.2.-, 4.1.3.-, 4.3.2. | g.241367.CDS.2461 and g.241367.CDS.2556 | -
imidazoleglycerol-phosphate dehydratase | D-erythro-1-(Imidazol-4-yl)glycerol 3-phosphate → H2O + 3-(Imidazol-4-yl)-2-oxopropyl phosphate | cytosol | 4.2.1.19 | g.241367.CDS.2835 | -
Histidinol-phosphate aminotransferase (EC 2.6.1.9) | 2-Oxoglutarate + L-Histidinol phosphate ⇌ L-glutamate(1-) + 3-(Imidazol-4-yl)-2-oxopropyl phosphate | cytosol | 2.6.1.9 | unknown gene and g.241367.CDS.2202 | -
Nforglu[c] amidohydrolase | H2O + N-Formyl-L-glutamate ⇌ Formate + L-glutamate(1-) | cytosol | 3.5.1.68 | g.241367.CDS.983 | -
histidinol-phosphatase | H2O + L-Histidinol phosphate → L-Histidinol + phosphate | cytosol | 3.1.3.15 | g.241367.CDS.2835 | -
histidinol dehydrogenase | H2O + L-Histidinol + 2 NAD+ → 3 H+ + L-histidine + 2 NADH | cytosol | 1.1.1.23 | g.241367.CDS.2575 | -
Histidine Decarboxylase | H+ + L-histidine → CO2 + histamium | cytosol | 4.1.1.22, 4.1.1.28 | g.241367.CDS.3802 | -
L-histidinol:NAD+ oxidoreductase | L-Histidinol + NAD+ ⇌ H+ + L-Histidinal + NADH | cytosol | - | g.241367.CDS.2575 or g.241367.CDS.2575 | -
L-histidinal:NAD+ oxidoreductase | H2O + L-Histidinal + NAD+ → 2 H+ + L-histidine + NADH | cytosol | - | g.241367.CDS.2575 or g.241367.CDS.2575 | -
Imidazole Acetaldeyde Dehydrogenase | H2O + imidazole-4-acetaldehyde + NAD+ → 2 H+ + imidazol-4-ylacetate + NADH | cytosol | 1.2.1.3 | g.241367.CDS.1844 or g.241367.CDS.355 | -
iad[c] amidohydrolase | H2O + Indole-3-acetamide → indole-3-acetate + Ammonium | cytosol | - | g.241367.CDS.2806 or g.241367.CDS.2837 | -
Imidazolonepropionase | 4-Imidazolone-5-propanoate + H2O → N-Formimidoyl-L-glutamate + H+ | cytosol | 3.5.2, 3.5.2.7 | g.241367.CDS.3380 | -
formimidoylglutamase | N-Formimidoyl-L-glutamate + H2O + H+ → Formamide + L-glutamate(1-) | cytosol | 3.5.3.8 | g.241367.CDS.3077 | -

Subsystem: Histidine metabolism